One subsystem of model (SysBioChalmers/EnzymeConstrained_humanModels), a genome-scale metabolic model of Homo sapiens: 4 reactions and 3 genes.

reaction | equation | compartment | EC | gene rule | PMID
HMR_1533 | 5alpha-cholesta-7,24-dien-3beta-ol + H+ + NADPH => lathosterol + NADP+ | cytosol | 1.3.1.72 | DHCR24 | 7946524
HMR 1557 | H+ + lathosterol + NADH + O2 => 2 H2O + NAD+ + provitamin D3 | cytosol | 1.14.21.6 | SC5D | 11731337, 7946524
Cholesterol:NADP+ Delta7-Oxidoreductase | H+ + NADPH + provitamin D3 => cholesterol + NADP+ | cytosol | 1.3.1.21 | DHCR7 | 15670717, 7946524, 9465114
HMR_1558 | H+ + lathosterol + NADPH + O2 => 2 H2O + NADP+ + provitamin D3 | cytosol | 1.14.21.6 | SC5D | 11731337, 7946524

Genes: DHCR24, SC5D, DHCR7

Subsystem: Cholesterol biosynthesis 2